Non-homologous end-joining - Lysobacter sp. CW239
KEGG pathway lyw03450
Organism: Lysobacter sp. CW239 (Prokaryotes > Bacteria > other Gammaproteobacteria > Lysobacter)
Projected from a reference pathway through KEGG orthologs, so not all of it need apply to this organism.
Only part of this genome's gene assignments is listed here.
Class: Genetic Information Processing > Replication and repair

Genes:
- ligD (H2514_11905): bifunctional non-homologous end joining protein LigD [K01971; EC 6.5.1.1]
